One subsystem of AGORA2 Staphylococcus aureus M0719, a genome-scale metabolic model of Staphylococcus aureus M0719, version 2.01: 5 reactions and 3 genes.

1. beta-fructofuranosidase, EC 3.2.1.26
   H2O + Sucrose 6-phosphate -> D-Fructose + D-Glucose 6-phosphate  (cytosol)
   MetaNetX MNXR82862

2. Alpha-Glucosidase, EC 3.2.1.20
   H2O + Maltose -> 2 D-glucose  (cytosol)
   Genes: U3A_RS15250
   KEGG R00028; MetaNetX MNXR101350

3. maltose-6-phosphate hydrolase, EC 3.2.1.122
   H2O + Maltose 6-phosphate -> D-Glucose 6-phosphate + D-glucose  (cytosol)
   MetaNetX MNXR93691

4. maltose O-acetyltransferase, EC 2.3.1.79
   Acetyl-CoA + Maltose <-> Acetyl-maltose + CoA  (cytosol)
   Genes: U3A_RS06615
   MetaNetX MNXR3392

5. trehalose-6-phosphate hydrolase, EC 3.2.1.93
   H2O + alpha,alpha-Trehalose 6-phosphate -> D-Glucose 6-phosphate + D-glucose  (cytosol)
   Genes: U3A_RS09630
   MetaNetX MNXR93690

Subsystem: Starch and sucrose metabolism